SRR9274781.asm1 (Gibbons-Lab/2021_microbiome_course_data): Transport, Inner Membrane (part 2 of 2)
Organism: an organism or community that the file does not name
223 reactions and 74 genes.
The model file names no subsystems; reactions are grouped by the subsystem or pathway that their identifiers have in BiGG, VMH, KEGG or MetaCyc, so a group may be only a fragment of its pathway.

reaction | equation | compartment | EC | gene rule | PMID
Nitrate transport in via proton symport (periplasm) | H+ [periplasm] + Nitrate [periplasm] => H+ [cytosol] + Nitrate [cytosol] | several | - | k141_3245_1 | -
Ornithine transport via ABC system (periplasm) | ATP [cytosol] + H2O [cytosol] + Ornithine [periplasm] => ADP [cytosol] + H+ [cytosol] + Ornithine [cytosol] + Phosphate [cytosol] | several | 3.6.3.21 | k141_1427_43 or k141_3942_26 | -
Oxalate:Formate antiporter (periplasm) | Formate [cytosol] + Oxalate [periplasm] <=> Formate [periplasm] + Oxalate [cytosol] | several | - | - | -
Phosphatidate transport via ABC system (n-C12:0, periplasm) | ATP [cytosol] + H2O [cytosol] + 1,2-didodecanoyl-sn-glycerol 3-phosphate [cytosol] => ADP [cytosol] + H+ [cytosol] + 1,2-didodecanoyl-sn-glycerol 3-phosphate [periplasm] + Phosphate [cytosol] | several | - | k141_116_108 | -
Phosphatidate transport via ABC system (n-C14:0, periplasm) | ATP [cytosol] + H2O [cytosol] + 1,2-ditetradecanoyl-sn-glycerol 3-phosphate [cytosol] => ADP [cytosol] + H+ [cytosol] + 1,2-ditetradecanoyl-sn-glycerol 3-phosphate [periplasm] + Phosphate [cytosol] | several | - | k141_116_108 | -
Phosphatidate transport via ABC system (n-C14:1, periplasm) | ATP [cytosol] + H2O [cytosol] + 1,2-ditetradec-7-enoyl-sn-glycerol 3-phosphate [cytosol] => ADP [cytosol] + H+ [cytosol] + 1,2-ditetradec-7-enoyl-sn-glycerol 3-phosphate [periplasm] + Phosphate [cytosol] | several | - | k141_116_108 | -
Phosphatidate transport via ABC system (n-C16:0, periplasm) | ATP [cytosol] + H2O [cytosol] + 1,2-dihexadecanoyl-sn-glycerol 3-phosphate [cytosol] => ADP [cytosol] + H+ [cytosol] + 1,2-dihexadecanoyl-sn-glycerol 3-phosphate [periplasm] + Phosphate [cytosol] | several | - | k141_116_108 | -
Phosphatidate transport via ABC system (n-C16:1, periplasm) | ATP [cytosol] + H2O [cytosol] + 1,2-dihexadec-9-enoyl-sn-glycerol 3-phosphate [cytosol] => ADP [cytosol] + H+ [cytosol] + 1,2-dihexadec-9-enoyl-sn-glycerol 3-phosphate [periplasm] + Phosphate [cytosol] | several | - | k141_116_108 | -
Phosphatidate transport via ABC system (n-C18:0, periplasm) | ATP [cytosol] + H2O [cytosol] + 1,2-dioctadecanoyl-sn-glycerol 3-phosphate [cytosol] => ADP [cytosol] + H+ [cytosol] + 1,2-dioctadecanoyl-sn-glycerol 3-phosphate [periplasm] + Phosphate [cytosol] | several | - | k141_116_108 | -
Phosphatidate transport via ABC system (n-C18:1, periplasm) | ATP [cytosol] + H2O [cytosol] + 1,2-dioctadec-11-enoyl-sn-glycerol 3-phosphate [cytosol] => ADP [cytosol] + H+ [cytosol] + 1,2-dioctadec-11-enoyl-sn-glycerol 3-phosphate [periplasm] + Phosphate [cytosol] | several | - | k141_116_108 | -
Phosphatidylethanolamine transport via ABC system (n-C12:0, periplasm) | ATP [cytosol] + H2O [cytosol] + Phosphatidylethanolamine (didodecanoyl, n-C12:0) [cytosol] => ADP [cytosol] + H+ [cytosol] + Phosphatidylethanolamine (didodecanoyl, n-C12:0) [periplasm] + Phosphate [cytosol] | several | - | k141_116_108 | -
Phosphatidylethanolamine transport via ABC system (n-C14:0, periplasm) | ATP [cytosol] + H2O [cytosol] + Phosphatidylethanolamine (ditetradecanoyl, n-C14:0) [cytosol] => ADP [cytosol] + H+ [cytosol] + Phosphatidylethanolamine (ditetradecanoyl, n-C14:0) [periplasm] + Phosphate [cytosol] | several | - | k141_116_108 | -
Phosphatidylethanolamine transport via ABC system (n-C14:1, periplasm) | ATP [cytosol] + H2O [cytosol] + Phosphatidylethanolamine (ditetradec-7-enoyl, n-C14:1) [cytosol] => ADP [cytosol] + H+ [cytosol] + Phosphatidylethanolamine (ditetradec-7-enoyl, n-C14:1) [periplasm] + Phosphate [cytosol] | several | - | k141_116_108 | -
Phosphatidylethanolamine transport via ABC system (n-C16:0, periplasm) | ATP [cytosol] + H2O [cytosol] + Phosphatidylethanolamine (dihexadecanoyl, n-C16:0) [cytosol] => ADP [cytosol] + H+ [cytosol] + Phosphatidylethanolamine (dihexadecanoyl, n-C16:0) [periplasm] + Phosphate [cytosol] | several | - | k141_116_108 | -
Phosphatidylethanolamine transport via ABC system (n-C16:1, periplasm) | ATP [cytosol] + H2O [cytosol] + Phosphatidylethanolamine (dihexadec-9enoyl, n-C16:1) [cytosol] => ADP [cytosol] + H+ [cytosol] + Phosphatidylethanolamine (dihexadec-9enoyl, n-C16:1) [periplasm] + Phosphate [cytosol] | several | - | k141_116_108 | -
Phosphatidylethanolamine transport via ABC system (n-C18:0, periplasm) | ATP [cytosol] + H2O [cytosol] + Phosphatidylethanolamine (dioctadecanoyl, n-C18:0) [cytosol] => ADP [cytosol] + H+ [cytosol] + Phosphatidylethanolamine (dioctadecanoyl, n-C18:0) [periplasm] + Phosphate [cytosol] | several | - | k141_116_108 | -
Phosphatidylethanolamine transport via ABC system (n-C18:1, periplasm) | ATP [cytosol] + H2O [cytosol] + Phosphatidylethanolamine (dioctadec-11-enoyl, n-C18:1) [cytosol] => ADP [cytosol] + H+ [cytosol] + Phosphatidylethanolamine (dioctadec-11-enoyl, n-C18:1) [periplasm] + Phosphate [cytosol] | several | - | k141_116_108 | -
Phosphatidylglycerol transport via ABC system (n-C12:0, periplasm) | ATP [cytosol] + H2O [cytosol] + Phosphatidylglycerol (didodecanoyl, n-C12:0) [cytosol] => ADP [cytosol] + H+ [cytosol] + Phosphatidylglycerol (didodecanoyl, n-C12:0) [periplasm] + Phosphate [cytosol] | several | - | k141_116_108 | -
Phosphatidylglycerol transport via ABC system (n-C14:0, periplasm) | ATP [cytosol] + H2O [cytosol] + Phosphatidylglycerol (ditetradecanoyl, n-C14:0) [cytosol] => ADP [cytosol] + H+ [cytosol] + Phosphatidylglycerol (ditetradecanoyl, n-C14:0) [periplasm] + Phosphate [cytosol] | several | - | k141_116_108 | -
Phosphatidylglycerol transport via ABC system (n-C14:1, periplasm) | ATP [cytosol] + H2O [cytosol] + Phosphatidylglycerol (ditetradec-7-enoyl, n-C14:1) [cytosol] => ADP [cytosol] + H+ [cytosol] + Phosphatidylglycerol (ditetradec-7-enoyl, n-C14:1) [periplasm] + Phosphate [cytosol] | several | - | k141_116_108 | -
Phosphatidylglycerol transport via ABC system (n-C16:0, periplasm) | ATP [cytosol] + H2O [cytosol] + Phosphatidylglycerol (dihexadecanoyl, n-C16:0) [cytosol] => ADP [cytosol] + H+ [cytosol] + Phosphatidylglycerol (dihexadecanoyl, n-C16:0) [periplasm] + Phosphate [cytosol] | several | - | k141_116_108 | -
Phosphatidylglycerol transport via ABC system (n-C16:1, periplasm) | ATP [cytosol] + H2O [cytosol] + Phosphatidylglycerol (dihexadec-9-enoyl, n-C16:1) [cytosol] => ADP [cytosol] + H+ [cytosol] + Phosphatidylglycerol (dihexadec-9-enoyl, n-C16:1) [periplasm] + Phosphate [cytosol] | several | - | k141_116_108 | -
Phosphatidylglycerol transport via ABC system (n-C18:0, periplasm) | ATP [cytosol] + H2O [cytosol] + Phosphatidylglycerol (dioctadecanoyl, n-C18:0) [cytosol] => ADP [cytosol] + H+ [cytosol] + Phosphatidylglycerol (dioctadecanoyl, n-C18:0) [periplasm] + Phosphate [cytosol] | several | - | k141_116_108 | -
Phosphatidylglycerol transport via ABC system (n-C18:1, periplasm) | ATP [cytosol] + H2O [cytosol] + Phosphatidylglycerol (dioctadec-11-enoyl, n-C18:1) [cytosol] => ADP [cytosol] + H+ [cytosol] + Phosphatidylglycerol (dioctadec-11-enoyl, n-C18:1) [periplasm] + Phosphate [cytosol] | several | - | k141_116_108 | -
Phosphatidylglycerophosphate transport via ABC system (n-C12:0, periplasm) | ATP [cytosol] + H2O [cytosol] + Phosphatidylglycerophosphate (didodecanoyl, n-C12:0) [cytosol] => ADP [cytosol] + H+ [cytosol] + Phosphatidylglycerophosphate (didodecanoyl, n-C12:0) [periplasm] + Phosphate [cytosol] | several | - | k141_116_108 | -
Phosphatidylglycerophosphate transport via ABC system (n-C14:0, periplasm) | ATP [cytosol] + H2O [cytosol] + Phosphatidylglycerophosphate (ditetradecanoyl, n-C14:0) [cytosol] => ADP [cytosol] + H+ [cytosol] + Phosphatidylglycerophosphate (ditetradecanoyl, n-C14:0) [periplasm] + Phosphate [cytosol] | several | - | k141_116_108 | -
Phosphatidylglycerophosphate transport via ABC system (n-C14:1, periplasm) | ATP [cytosol] + H2O [cytosol] + Phosphatidylglycerophosphate (ditetradec-7-enoyl, n-C14:1) [cytosol] => ADP [cytosol] + H+ [cytosol] + Phosphatidylglycerophosphate (ditetradec-7-enoyl, n-C14:1) [periplasm] + Phosphate [cytosol] | several | - | k141_116_108 | -
Phosphatidylglycerophosphate transport via ABC system (n-C16:0, periplasm) | ATP [cytosol] + H2O [cytosol] + Phosphatidylglycerophosphate (dihexadecanoyl, n-C16:0) [cytosol] => ADP [cytosol] + H+ [cytosol] + Phosphatidylglycerophosphate (dihexadecanoyl, n-C16:0) [periplasm] + Phosphate [cytosol] | several | - | k141_116_108 | -
Phosphatidylglycerophosphate transport via ABC system (n-C16:1, periplasm) | ATP [cytosol] + H2O [cytosol] + Phosphatidylglycerophosphate (dihexadec-9-enoyl, n-C16:1) [cytosol] => ADP [cytosol] + H+ [cytosol] + Phosphatidylglycerophosphate (dihexadec-9-enoyl, n-C16:1) [periplasm] + Phosphate [cytosol] | several | - | k141_116_108 | -
Phosphatidylglycerophosphate transport via ABC system (n-C18:0, periplasm) | ATP [cytosol] + H2O [cytosol] + Phosphatidylglycerophosphate (dioctadecanoyl, n-C18:0) [cytosol] => ADP [cytosol] + H+ [cytosol] + Phosphatidylglycerophosphate (dioctadecanoyl, n-C18:0) [periplasm] + Phosphate [cytosol] | several | - | k141_116_108 | -
Phosphatidylglycerophosphate transport via ABC system (n-C18:1, periplasm) | ATP [cytosol] + H2O [cytosol] + Phosphatidylglycerophosphate (dioctadec-11-enoyl, n-C18:1) [cytosol] => ADP [cytosol] + H+ [cytosol] + Phosphatidylglycerophosphate (dioctadec-11-enoyl, n-C18:1) [periplasm] + Phosphate [cytosol] | several | - | k141_116_108 | -
Phosphate transport in via three Na+ symporter (periplasm) | 3 Sodium [periplasm] + Phosphate [periplasm] => 3 Sodium [cytosol] + Phosphate [cytosol] | several | - | k141_1703_7 | -
Inorganic diphosphatase (one proton translocation) (periplasm) | H2O [cytosol] + Diphosphate [cytosol] => H+ [periplasm] + 2 Phosphate [cytosol] | several | 3.6.1.1 | k141_1812_91 | -
Na+/Propionate symporter (periplasm) | Sodium [periplasm] + Propionate (n-C3:0) [periplasm] => Sodium [cytosol] + Propionate (n-C3:0) [cytosol] | several | - | - | -
Propanol transport in via proton symport (periplasm) | H+ [periplasm] + 1-Propanol [periplasm] => H+ [cytosol] + 1-Propanol [cytosol] | several | - | - | -
L-Prolinylglycine (Pro-Gly) transport via ABC system (periplasm) | ATP [cytosol] + H2O [cytosol] + L-Prolinylglycine [periplasm] => ADP [cytosol] + H+ [cytosol] + Phosphate [cytosol] + L-Prolinylglycine [cytosol] | several | - | - | -
L-proline transport via ABC system (periplasm) | ATP [cytosol] + H2O [cytosol] + L-Proline [periplasm] => ADP [cytosol] + H+ [cytosol] + Phosphate [cytosol] + L-Proline [cytosol] | several | - | k141_1410_7 or k141_1410_9 or k141_567_42 or (k141_567_42 and k141_567_43) | -
Putrescine transport via ABC system (periplasm) | ATP [cytosol] + H2O [cytosol] + Putrescine [periplasm] => ADP [cytosol] + H+ [cytosol] + Phosphate [cytosol] + Putrescine [cytosol] | several | 3.6.3.31 | k141_2684_13 or (k141_1427_43 and k141_2684_15) or (k141_2684_13 and k141_2684_15) or (k141_1427_43 and k141_2684_14 and k141_2684_15) or (k141_2684_13 and k141_2684_14 and k141_2684_15) | -
Putrescine transport in via proton symport | H+ [periplasm] + Putrescine [periplasm] => H+ [cytosol] + Putrescine [cytosol] | several | - | k141_3257_182 | -
Pyruvate reversible transport via proton symport (periplasm) | H+ [periplasm] + Pyruvate [periplasm] => H+ [cytosol] + Pyruvate [cytosol] | several | - | - | -
P methyltoluene passive diffusion | P-methyltoluene [periplasm] => P-methyltoluene [cytosol] | several | - | - | -
R 3 Hydroxy acid transport diffusion C50   periplasm | 3 Hydroxypentanoic acid [periplasm] <=> 3 Hydroxypentanoic acid [cytosol] | several | - | - | -
R 3 Hydroxy acid transport diffusion C70   periplasm | 3 hydroxyheptanoic acid [periplasm] <=> 3 hydroxyheptanoic acid [cytosol] | several | - | - | -
R 3 Hydroxyphenyl acid transport diffusion C50   periplasm | 3 Hydroxy 5 phenylpentanoic acic [periplasm] <=> 3 Hydroxy 5 phenylpentanoic acic [cytosol] | several | - | - | -
R 3 Hydroxyphenyl acid transport diffusion C60   periplasm | 3 Hydroxy 6 phenylhexanoic acid [periplasm] <=> 3 Hydroxy 6 phenylhexanoic acid [cytosol] | several | - | - | -
R 3 Hydroxyphenyl acid transport diffusion C70   periplasm | 3 Hydroxy 7 phenylheptanoic acid [periplasm] <=> 3 Hydroxy 7 phenylheptanoic acid [cytosol] | several | - | - | -
R 3 Hydroxyphenyl acid transport diffusion C80   periplasm | 3 Hydroxy 8 phenyloctanoic acid [periplasm] <=> 3 Hydroxy 8 phenyloctanoic acid [cytosol] | several | - | - | -
D-ribose transport via ABC system (periplasm) | ATP [cytosol] + H2O [cytosol] + D-Ribose [periplasm] => ADP [cytosol] + H+ [cytosol] + Phosphate [cytosol] + D-Ribose [cytosol] | several | 3.6.3.17 | k141_1410_79 or k141_2487_50 or k141_567_102 or (k141_1410_79 and k141_567_102) | -
L-rhamnose transport via proton symport (periplasm) | H+ [periplasm] + L-Rhamnose [periplasm] => H+ [cytosol] + L-Rhamnose [cytosol] | several | - | k141_2601_34 | -
Salmochelin S4 transport via ABC system periplasm | ATP [cytosol] + H2O [cytosol] + Salmochelin-S4 [cytosol] => ADP [cytosol] + H+ [cytosol] + Phosphate [cytosol] + Salmochelin-S4 [periplasm] | several | - | k141_116_108 | -
Sulfite transport via ABC system (periplasm) | ATP [cytosol] + H2O [cytosol] + Sulfite [periplasm] => ADP [cytosol] + H+ [cytosol] + Phosphate [cytosol] + Sulfite [cytosol] | several | - | k141_2759_10 or (k141_1410_7 and k141_2684_15) | -
Sulfate transport via sodium symport | Sodium [periplasm] + Sulfate [periplasm] => Sodium [cytosol] + Sulfate [cytosol] | several | - | k141_4080_1 | -
Spermidine transport via ABC system (periplasm) | ATP [cytosol] + H2O [cytosol] + Spermidine [periplasm] => ADP [cytosol] + H+ [cytosol] + Phosphate [cytosol] + Spermidine [cytosol] | several | 3.6.3.31 | k141_2684_13 or (k141_2684_13 and k141_2684_15) or (k141_2684_13 and k141_2684_14 and k141_2684_15) | -
Sucrose transport via PEP:Pyr  (periplasm) | Phosphoenolpyruvate [cytosol] + Sucrose [periplasm] => Pyruvate [cytosol] + Sucrose 6-phosphate [cytosol] | several | - | k141_3818_54 | -
D-tartrate transport via proton symport (3 H) (periplasm) | 3 H+ [periplasm] + D-tartrate [periplasm] => 3 H+ [cytosol] + D-tartrate [cytosol] | several | - | k141_3701_172 | -
Taurine transport via ABC system (periplasm) | ATP [cytosol] + H2O [cytosol] + Taurine [periplasm] => ADP [cytosol] + H+ [cytosol] + Phosphate [cytosol] + Taurine [cytosol] | several | 3.6.3.36 | k141_3942_5 | -
Thymidine transport in via proton symport (periplasm) | H+ [periplasm] + Thymidine [periplasm] => H+ [cytosol] + Thymidine [cytosol] | several | - | k141_3942_22 | -
L-threonine transport via ABC system (periplasm) | ATP [cytosol] + H2O [cytosol] + L-Threonine [periplasm] => ADP [cytosol] + H+ [cytosol] + Phosphate [cytosol] + L-Threonine [cytosol] | several | - | k141_1410_9 or (k141_1410_9 and k141_567_102) | -
Trinitrotoluene transport via diffusion  periplasm to cytosol  irreversible | 2 4 6 Trinitrotoluene [periplasm] => 2 4 6 Trinitrotoluene [cytosol] | several | - | - | -
Toluene transport in via proton symport | H+ [periplasm] + Toluene [periplasm] => H+ [cytosol] + Toluene [cytosol] | several | - | - | -
Trehalose transport via PEP:Pyr PTS (periplasm) | Phosphoenolpyruvate [cytosol] + Trehalose [periplasm] => Pyruvate [cytosol] + Alpha,alpha'-Trehalose 6-phosphate [cytosol] | several | 2.7.1.69 | k141_3818_54 | -
Tetracycline transport | H+ [periplasm] + Tetracycline [periplasm] => H+ [cytosol] + Tetracycline [cytosol] | several | - | - | -
Uric acid transporter | H+ [periplasm] + Urate [periplasm] => H+ [cytosol] + Urate [cytosol] | several | - | k141_4096_68 | -
Uracil transport in via proton symport (periplasm) | H+ [periplasm] + Uracil [periplasm] => H+ [cytosol] + Uracil [cytosol] | several | - | k141_4096_68 | -
Uridine transport in via proton symport (periplasm) | H+ [periplasm] + Uridine [periplasm] => H+ [cytosol] + Uridine [cytosol] | several | - | k141_3942_22 | -
L-valine transport via ABC system (periplasm) | ATP [cytosol] + H2O [cytosol] + L-Valine [periplasm] => ADP [cytosol] + H+ [cytosol] + Phosphate [cytosol] + L-Valine [cytosol] | several | - | k141_0_19 or k141_1410_7 or k141_1410_9 or (k141_1410_9 and k141_2664_135) or (k141_1410_9 and k141_567_102) | -
Xanthine transport in via proton symport (periplasm) | H+ [periplasm] + Xanthine [periplasm] => H+ [cytosol] + Xanthine [cytosol] | several | - | k141_4096_68 | -
Xanthosine transport via proton symport (periplasm) | H+ [periplasm] + Xanthosine [periplasm] => H+ [cytosol] + Xanthosine [cytosol] | several | - | k141_3942_22 | -
D-xylose transport via ABC system (periplasm) | ATP [cytosol] + H2O [cytosol] + D-Xylose [periplasm] => ADP [cytosol] + H+ [cytosol] + Phosphate [cytosol] + D-Xylose [cytosol] | several | - | k141_3701_168 | -
D-xylose transport in via proton symport (periplasm) | H+ [periplasm] + D-Xylose [periplasm] => H+ [cytosol] + D-Xylose [cytosol] | several | - | k141_2792_2 or k141_398_47 or k141_528_11 | -
Autoinducer-2 ABC transporter | ATP [cytosol] + H2O [cytosol] + (2R,4S)-2-methyl-2,3,3,4-tetrahydroxytetrahydrofuran [periplasm] => ADP [cytosol] + H+ [cytosol] + (2R,4S)-2-methyl-2,3,3,4-tetrahydroxytetrahydrofuran [cytosol] + Phosphate [cytosol] | several | - | k141_567_102 | -
Quorum signal AI-2 exporter | (2R,4S)-2-methyl-2,3,3,4-tetrahydroxytetrahydrofuran [cytosol] => (2R,4S)-2-methyl-2,3,3,4-tetrahydroxytetrahydrofuran [periplasm] | several | - | - | -
L-arabinose transport via ABC system (periplasm) | L-Arabinose [periplasm] + ATP [cytosol] + H2O [cytosol] => ADP [cytosol] + L-Arabinose [cytosol] + H+ [cytosol] + Phosphate [cytosol] | several | 3.6.3.17 | k141_2664_135 | -
L-arabinose transport via proton antiport (periplasm) | L-Arabinose [cytosol] + H+ [periplasm] => L-Arabinose [periplasm] + H+ [cytosol] | several | - | - | -
L-arabinose transport via proton symport (periplasm) | L-Arabinose [periplasm] + H+ [periplasm] => L-Arabinose [cytosol] + H+ [cytosol] | several | - | k141_398_47 | -
Lysine/Cadaverine antiporter (periplasm) | 1,5-Diaminopentane [cytosol] + H+ [periplasm] + L-Lysine [periplasm] => 1,5-Diaminopentane [periplasm] + H+ [cytosol] + L-Lysine [cytosol] | several | - | - | -
L-lysine transport out via proton antiport (cytoplasm to periplasm) | H+ [periplasm] + L-Lysine [cytosol] => H+ [cytosol] + L-Lysine [periplasm] | several | - | k141_858_95 | -
L-lysine transport via ABC system (periplasm) | ATP [cytosol] + H2O [cytosol] + L-Lysine [periplasm] => ADP [cytosol] + H+ [cytosol] + L-Lysine [cytosol] + Phosphate [cytosol] | several | 3.6.3.21 | k141_1407_79 or k141_1427_43 or k141_2664_12 or k141_3942_26 | -
Cadmium (Cd+2) transport out via proton antiport (periplasm) | Cadmium [cytosol] + H+ [periplasm] + Potassium [periplasm] => Cadmium [periplasm] + H+ [cytosol] + Potassium [cytosol] | several | - | k141_0_23 or (k141_0_22 and k141_0_23) or (k141_0_23 and k141_116_90) or (k141_0_22 and k141_0_23 and k141_116_90) | -
Ammonium transport out via K+ antiport (periplasm) | Potassium [cytosol] + Ammonium [periplasm] => Potassium [periplasm] + Ammonium [cytosol] | several | - | k141_2664_167 | -
Cobalt transport out via proton antiporter (periplasm) | Co2+ [cytosol] + H+ [periplasm] + Potassium [periplasm] => Co2+ [periplasm] + H+ [cytosol] + Potassium [cytosol] | several | - | k141_0_23 or (k141_0_22 and k141_0_23) or (k141_0_23 and k141_116_90) or (k141_0_22 and k141_0_23 and k141_116_90) | -
Iron(II) transport out via antiport (periplasm) | Fe2+ [cytosol] + H+ [periplasm] + Potassium [periplasm] => Fe2+ [periplasm] + H+ [cytosol] + Potassium [cytosol] | several | - | k141_0_23 or (k141_0_22 and k141_0_23) or (k141_0_23 and k141_116_90) or (k141_0_22 and k141_0_23 and k141_116_90) | -
Iron (II) transport via ABC system (GTP) (periplasm) | Fe2+ [periplasm] + GTP [cytosol] + H2O [cytosol] => Fe2+ [cytosol] + GDP [cytosol] + H+ [cytosol] + Phosphate [cytosol] | several | - | k141_2862_73 | -
H+/K+ gastric/non-gastric P-ATPase and ABC ATPase (periplasm) | ATP [cytosol] + H2O [cytosol] + Potassium [periplasm] => ADP [cytosol] + H+ [periplasm] + Potassium [cytosol] + Phosphate [cytosol] | several | 3.6.3.10, 3.6.3.12 | k141_567_38 and k141_567_39 | -
Nickel transport out via antiport (periplasm) | H+ [periplasm] + Potassium [periplasm] + Nickel [cytosol] => H+ [cytosol] + Potassium [cytosol] + Nickel [periplasm] | several | - | k141_0_23 or (k141_0_22 and k141_0_23) or (k141_0_23 and k141_116_90) or (k141_0_22 and k141_0_23 and k141_116_90) | -
Zinc transport out via antiport (periplasm) | H+ [periplasm] + Potassium [periplasm] + Zinc [cytosol] => H+ [cytosol] + Potassium [cytosol] + Zinc [periplasm] | several | - | k141_0_23 or (k141_0_22 and k141_0_23) or (k141_0_23 and k141_116_90) or (k141_0_22 and k141_0_23 and k141_116_90) | -
D-carnitine transport via ABC system (periplasm) | ATP [cytosol] + D-Carnitine [periplasm] + H2O [cytosol] => ADP [cytosol] + D-Carnitine [cytosol] + H+ [cytosol] + Phosphate [cytosol] | several | - | k141_567_42 and k141_567_43 | -
L-carnitine/D-carnitine antiporter (periplasm) | D-Carnitine [cytosol] + L-Carnitine [periplasm] => D-Carnitine [periplasm] + L-Carnitine [cytosol] | several | - | - | -
Chromate transport via ABC system (periplasm) | ATP [cytosol] + Chromate [periplasm] + H2O [cytosol] => ADP [cytosol] + Chromate [cytosol] + H+ [cytosol] + Phosphate [cytosol] | several | - | k141_2759_10 or (k141_1410_7 and k141_2684_15) | -
Chromate transport out via proton antiport (cytoplasm to periplasm) | Chromate [cytosol] + H+ [periplasm] => Chromate [periplasm] + H+ [cytosol] | several | - | k141_3036_74 | -
L-cysteine export via ABC system (cytoplasm to periplasm) | ATP [cytosol] + L-Cysteine [cytosol] + H2O [cytosol] => ADP [cytosol] + L-Cysteine [periplasm] + H+ [cytosol] + Phosphate [cytosol] | several | 3.6.3.21 | k141_203_61 or (k141_116_108 and k141_203_61) or (k141_203_61 and k141_3104_1) | -
L-cysteine uptake via ABC system (periplasm) | ATP [cytosol] + L-Cysteine [periplasm] + H2O [cytosol] => ADP [cytosol] + L-Cysteine [cytosol] + H+ [cytosol] + Phosphate [cytosol] | several | 3.6.3.21 | k141_1410_7 or k141_2759_10 | -
D-arabinose transport via proton symport (periplasm) | D Arabinose [periplasm] + H+ [periplasm] => D Arabinose [cytosol] + H+ [cytosol] | several | - | k141_398_47 | -
D-arabinose transport via proton antiport (periplasm) | D Arabinose [cytosol] + H+ [periplasm] => D Arabinose [periplasm] + H+ [cytosol] | several | - | - | -
Glycine betaine transport via ABC system (periplasm) | ATP [cytosol] + Glycine betaine [periplasm] + H2O [cytosol] => ADP [cytosol] + Glycine betaine [cytosol] + H+ [cytosol] + Phosphate [cytosol] | several | - | k141_567_42 or (k141_567_42 and k141_567_43) or (k141_567_42 and k141_567_43 and k141_567_44) | -
Glycine betaine transport via proton antiport (periplasm) | Glycine betaine [cytosol] + H+ [periplasm] => Glycine betaine [periplasm] + H+ [cytosol] | several | - | - | -
Manganese transport in via permease (no H+) | Manganese [cytosol] => Manganese [periplasm] | several | - | k141_3701_14 | -
Manganese (Mn+2) transport in via proton symport (periplasm) | H+ [periplasm] + Manganese [periplasm] => H+ [cytosol] + Manganese [cytosol] | several | - | k141_116_74 or k141_3701_127 | -
Protoheme transport via ABC system  periplasm to cytosol | ATP [cytosol] + H2O [cytosol] + Protoheme [periplasm] => ADP [cytosol] + H+ [cytosol] + Protoheme [cytosol] + Phosphate [cytosol] | several | - | k141_3701_133 and k141_507_6 | -
Protoheme transport via ABC system (periplasm) | ATP [cytosol] + H2O [cytosol] + Protoheme [cytosol] => ADP [cytosol] + H+ [cytosol] + Protoheme [periplasm] + Phosphate [cytosol] | several | 3.6.3.41 | k141_116_17 or k141_2487_4 | -